One subsystem of Lactobacillus rhamnosus strain Lrh46 (Tjmoutinho/Lactobacillus), a genome-scale metabolic model of Lacticaseibacillus rhamnosus: 6 reactions and 1 gene.
The model file names no subsystems; reactions are grouped by the subsystem or pathway that their identifiers have in BiGG, VMH, KEGG or MetaCyc, so a group may be only a fragment of its pathway.

1. Hexanoyl-CoA:acetyl-CoA C-acyltransferase, EC 2.3.1.16
   Acetyl-CoA + Hexanoyl-CoA ⇌ CoA + 3-Oxooctanoyl-CoA  (cytosol)
   Genes: 47715_._281_._peg_._3006

2. Octanoyl-CoA:acetyl-CoA C-acyltransferase, EC 2.3.1.16
   Acetyl-CoA + Octanoyl-CoA ⇌ CoA + 3-Oxodecanoyl-CoA  (cytosol)
   Genes: 47715_._281_._peg_._3006

3. myristoyl-CoA:acetylCoA C-myristoyltransferase, EC 2.3.1.155, 2.3.1.16
   Acetyl-CoA + Myristoyl-CoA ⇌ CoA + 3-Oxopalmitoyl-CoA  (cytosol)
   Genes: 47715_._281_._peg_._3006

4. Decanoyl-CoA:acetyl-CoA C-acyltransferase, EC 2.3.1.16
   Acetyl-CoA + Decanoyl-CoA ⇌ CoA + 3-Oxododecanoyl-CoA  (cytosol)
   Genes: 47715_._281_._peg_._3006

5. butanoyl-CoA:acetyl-CoA C-butanoyltransferase, EC 2.3.1.16, 2.3.1.9
   Acetyl-CoA + Butyryl-CoA ⇌ CoA + 3-Oxohexanoyl-CoA  (cytosol)
   Genes: 47715_._281_._peg_._3006 or 47715_._281_._peg_._3006

6. Lauroyl-CoA:acetyl-CoA C-acyltransferase, EC 2.3.1.16
   Acetyl-CoA + Lauroyl-CoA ⇌ CoA + 3-Oxotetradecanoyl-CoA  (cytosol)
   Genes: 47715_._281_._peg_._3006

Subsystem: Fatty acid elongation